Streptomycin biosynthesis in Methanosalsum zhilinae (strain DSM 4017 / NBRC 107636 / OCM 62 / WeN5)
Subsystem of Path2Models BMID000000140750, a genome-scale metabolic model of Methanosalsum zhilinae (strain DSM 4017 / NBRC 107636 / OCM 62 / WeN5). It holds 5 reactions and 6 genes.
The model assigns no subsystems; reactions are grouped by the KEGG pathway of their KEGG reaction, so a group may be only a fragment of its pathway. Arrows are two-way because the pipeline did not curate directions.

- beta-D-glucose 6-phosphate(2-) <-> 1D-myo-inositol 3-phosphate(2-) in the intracellular. 1D-myo-inositol-3-phosphate lyase (isomerizing) (EC 5.5.1.4), encoded by MZHIL_RS08875 or MetaCyc_GHPZ_1824_MONOMER.
- H2O + 1D-myo-inositol 3-phosphate(2-) <-> myo-inositol + phosphate in the intracellular. 1D-myo-Inositol 3-phosphate phosphohydrolase (EC 3.1.3.25), encoded by MZHIL_RS05810.
- H2O + dTDP-4-dehydro-6-deoxy-alpha-D-glucose <-> dTDP-alpha-D-glucose in the intracellular. dTDPglucose 4,6-hydro-lyase (EC 4.2.1.46), encoded by MZHIL_RS08255.
- H(+) + diphosphate(3-) + dTDP-alpha-D-glucose <-> H(+) + dTTP(3-) + alpha-D-glucose 1-phosphate(2-) in the intracellular. dTTP:alpha-D-glucose-1-phosphate thymidylyltransferase (EC 2.7.7.24, 2.7.7.33), encoded by glmU.
- beta-D-glucose 6-phosphate(2-) <-> alpha-D-glucose 1-phosphate(2-) in the intracellular. alpha-D-Glucose 1-phosphate 1,6-phosphomutase (EC 5.4.2.2, 5.4.2.5), encoded by glmM.